Transport in an organism or community that the file does not name (part 38 of 110)
Subsystem of modelKMX_EST (edkerk/pcSecYeastSpecies), a genome-scale metabolic model of an organism or community that the file does not name. It holds 21473 reactions and 269 genes.
The model file names no subsystems; reactions are grouped by the subsystem or pathway that their identifiers have in BiGG, VMH, KEGG or MetaCyc, so a group may be only a fragment of its pathway.

4776. KLMA_80238_COPII_common_ERGLA_Sec12p_Sar1p_Sec23p_Sec24p_Erv29p COPII formation (KLMA_80238_COPII_ERGL_sec_Sec13p_Sec31p_Sec16p_Sed4p_Sec5p_Sec17p_complex)
   KLMA_80238_COP_coated [endoplasmic reticulum] → KLMA 80238 COP coated [cytoplasm]

4777. KLMA_80238_COPII_common_ERGLA_Ypt1p_Uso1p_bug1p_Bet3p_Bet5p_Trs20p_Trs23p_Trs31p_Trs33p COPII fusion (KLMA_80238_COPII_ERGL_sec_Ypt1p_Uso1p_bug1p_Bet3p_Bet5p_Trs20p_Trs23p_Trs31p_Trs33p_complex)
   H2O [cytoplasm] + GTP [cytoplasm] + KLMA 80238 COP coated [cytoplasm] → H+ [cytoplasm] + phosphate [cytoplasm] + GDP [cytoplasm] + KLMA_80238[Golgi] [Golgi]

4778. KLMA 80273 ERAD misfold sec Kar2p complex (KLMA_80273_misfold_ERAD_sec_Kar2p_complex)
   14 H2O[endoplasmic reticulum] + 14 ATP [endoplasmic reticulum] + KLMA_80273 [endoplasmic reticulum] → 14 H+[endoplasmic reticulum] + 14 phosphate [endoplasmic reticulum] + 14 ADP [endoplasmic reticulum] + KLMA_80273_misf [endoplasmic reticulum]

4779. KLMA 80273 cycle accumulation sec acc kar2p complex (KLMA_80273_cycle_accumulation_sec_acc_Kar2p_complex)
   140 H2O[endoplasmic reticulum] + 140 ATP [endoplasmic reticulum] + KLMA_80273_misf2 [endoplasmic reticulum] → 140 H+[endoplasmic reticulum] + 140 phosphate [endoplasmic reticulum] + 140 ADP [endoplasmic reticulum] + KLMA_80273_misfolding_acc [endoplasmic reticulum]

4780. KLMA_80273_COPII_TransM_ERGL1B_sec_Sec12p_Sar1p_Sec23p_Sec24p_Bet1p_Bos1p_complex Pre budding complex forming for soluble proteins (KLMA_80273_COPII_TransM_ERGL1B_sec_Sec12p_Sar1p_Sec23p_Sec24p_Bet1p_Bos1p_complex)
   H2O[endoplasmic reticulum] + GTP [endoplasmic reticulum] + KLMA_80273 [endoplasmic reticulum] → H+[endoplasmic reticulum] + GDP [endoplasmic reticulum] + phosphate [endoplasmic reticulum] + KLMA_80273_COP_coated [endoplasmic reticulum]

4781. KLMA_80273_COPII_common_ERGLA_Sec12p_Sar1p_Sec23p_Sec24p_Erv29p COPII formation (KLMA_80273_COPII_ERGL_sec_Sec13p_Sec31p_Sec16p_Sed4p_Sec5p_Sec17p_complex)
   KLMA_80273_COP_coated [endoplasmic reticulum] → KLMA 80273 COP coated [cytoplasm]

4782. KLMA_80273_COPII_common_ERGLA_Ypt1p_Uso1p_bug1p_Bet3p_Bet5p_Trs20p_Trs23p_Trs31p_Trs33p COPII fusion (KLMA_80273_COPII_ERGL_sec_Ypt1p_Uso1p_bug1p_Bet3p_Bet5p_Trs20p_Trs23p_Trs31p_Trs33p_complex)
   H2O [cytoplasm] + GTP [cytoplasm] + KLMA 80273 COP coated [cytoplasm] → H+ [cytoplasm] + phosphate [cytoplasm] + GDP [cytoplasm] + KLMA_80273[Golgi] [Golgi]

4783. KLMA_80276_ERNG_FLI_NG_Cwh41p_complex ER Glycan trimming I (KLMA_80276_ERNG_FLI_NG_sec_Cwh41p_complex)
   3 H2O[endoplasmic reticulum] + KLMA_80276_G3M9 [endoplasmic reticulum] → 3 D-glucose[endoplasmic reticulum] + KLMA_80276_G2M9 [endoplasmic reticulum]

4784. KLMA_80276_ERNG_FLII_NG_Rot2p_complex ER Glycan trimming II (KLMA_80276_ERNG_FLII_NG_sec_Rot2p_complex)
   3 H2O[endoplasmic reticulum] + KLMA_80276_G2M9 [endoplasmic reticulum] → 3 D-glucose[endoplasmic reticulum] + KLMA_80276_G1M9 [endoplasmic reticulum]

4785. KLMA_80276_ERNG_FLIII_NG_Rot2p_complex ER Glycan trimming III (KLMA_80276_ERNG_FLIII_NG_sec_Rot2p_complex)
   3 H2O[endoplasmic reticulum] + KLMA_80276_G1M9 [endoplasmic reticulum] → 3 D-glucose[endoplasmic reticulum] + KLMA_80276_M9 [endoplasmic reticulum]

4786. KLMA_80276_ERNG_FLIV_NG_Mns1p_complex ER demanosylation I (KLMA_80276_ERNG_FLIV_NG_sec_Mns1p_complex)
   3 H2O[endoplasmic reticulum] + KLMA_80276_M9 [endoplasmic reticulum] → 3 D-mannose [endoplasmic reticulum] + KLMA_80276_M8 [endoplasmic reticulum]

4787. KLMA_80276_M8_COPII_TransM_ERGL1B_sec_Sec12p_Sar1p_Sec23p_Sec24p_Bet1p_Bos1p_complex Pre budding complex forming for soluble proteins (KLMA_80276_COPII_TransM_ERGL1B_sec_Sec12p_Sar1p_Sec23p_Sec24p_Bet1p_Bos1p_complex)
   H2O[endoplasmic reticulum] + GTP [endoplasmic reticulum] + KLMA_80276_M8 [endoplasmic reticulum] → H+[endoplasmic reticulum] + GDP [endoplasmic reticulum] + phosphate [endoplasmic reticulum] + KLMA_80276_M8_COP_coated [endoplasmic reticulum]

4788. KLMA_80276_M8_COPII_common_ERGLA_Sec12p_Sar1p_Sec23p_Sec24p_Erv29p COPII formation (KLMA_80276_COPII_ERGL_sec_Sec13p_Sec31p_Sec16p_Sed4p_Sec5p_Sec17p_complex)
   KLMA_80276_M8_COP_coated [endoplasmic reticulum] → KLMA 80276 M8 COP coated [cytoplasm]

4789. KLMA_80276_M8_COPII_common_ERGLA_Ypt1p_Uso1p_bug1p_Bet3p_Bet5p_Trs20p_Trs23p_Trs31p_Trs33p COPII fusion (KLMA_80276_COPII_ERGL_sec_Ypt1p_Uso1p_bug1p_Bet3p_Bet5p_Trs20p_Trs23p_Trs31p_Trs33p_complex)
   H2O [cytoplasm] + GTP [cytoplasm] + KLMA 80276 M8 COP coated [cytoplasm] → H+ [cytoplasm] + phosphate [cytoplasm] + GDP [cytoplasm] + KLMA 80276 M8[Golgi] [Golgi]

4790. KLMA 80276 M9 ERAD misfold sec Kar2p complex (KLMA_80276_misfold_ERAD_sec_Kar2p_complex)
   11 H2O[endoplasmic reticulum] + 11 ATP [endoplasmic reticulum] + KLMA_80276_M9 [endoplasmic reticulum] → 11 H+[endoplasmic reticulum] + 11 phosphate [endoplasmic reticulum] + 11 ADP [endoplasmic reticulum] + KLMA_80276_M9_misf [endoplasmic reticulum]

4791. KLMA_80122_GPI_the luminal part of the protein is attached to a GPI anchor via a phosphoethanolaminethe luminal part of the protein is attached to a GPI anchor via a phosphoethanolamine_GPIR_complex (KLMA_80122_GPIRI_sec_GPIR_complex)
   6-O-2-O-((2-aminoethyl)phosphoryl)-alpha-D-mannosyl-(1-2)-{alpha-D-mannosyl-2-O-((2-aminoethyl)phosphoryl)-(1-2)-alpha-D-mannosyl-(1-6)-2-O-((2-aminoethyl)phosphoryl)-alpha-D-mannosyl-(1-4)-alpha-D-glucosaminyl}-O-acyl-1-phosphatidyl-1D-myo-inositol [endoplasmic reticulum] + KLMA_80122 [endoplasmic reticulum] → H2O[endoplasmic reticulum] + KLMA_80122_GPI_G1 [endoplasmic reticulum]

4792. KLMA_80122_GPI_removes the acyl chain from the inositol_Bst1p (KLMA_80122_GPIRII_sec_Bst1p_complex)
   KLMA_80122_GPI_G1 [endoplasmic reticulum] → palmitate [endoplasmic reticulum membrane] + KLMA_80122_GPI_G2 [endoplasmic reticulum]

4793. KLMA_80276_M9_ER demanosylation_s_ERAD3A_sec_Mns1p_complex (KLMA_80276_ERAD3A_sec_Mns1p_complex)
   3 H2O[endoplasmic reticulum] + KLMA_80276_M9_misf_G1 [endoplasmic reticulum] → 3 D-mannose [endoplasmic reticulum] + KLMA_80276_M9_misf_G2 [endoplasmic reticulum]

4794. KLMA_80276_M9_ERNG_FL_NG_Htm1p_Pdi1P complex ER demanosylation (KLMA_80276_ERAD4A_sec_Mnl1p_Pdi1p_complex)
   3 H2O[endoplasmic reticulum] + KLMA_80276_M9_misf_G2 [endoplasmic reticulum] → 3 D-mannose [endoplasmic reticulum] + KLMA_80276_M9_misf_G3 [endoplasmic reticulum]

4795. KLMA 80276 M9 cycle accumulation sec acc kar2p complex (KLMA_80276_cycle_accumulation_sec_acc_Kar2p_complex)
   110 H2O[endoplasmic reticulum] + 110 ATP [endoplasmic reticulum] + KLMA_80276_M9_misf2 [endoplasmic reticulum] → 110 H+[endoplasmic reticulum] + 110 phosphate [endoplasmic reticulum] + 110 ADP [endoplasmic reticulum] + KLMA_80276_M9_misfolding_acc [endoplasmic reticulum]

4796. KLMA_80292_ERNG_FLI_NG_Cwh41p_complex ER Glycan trimming I (KLMA_80292_ERNG_FLI_NG_sec_Cwh41p_complex)
   H2O[endoplasmic reticulum] + KLMA_80292_G3M9 [endoplasmic reticulum] → D-glucose[endoplasmic reticulum] + KLMA_80292_G2M9 [endoplasmic reticulum]

4797. KLMA_80292_ERNG_FLII_NG_Rot2p_complex ER Glycan trimming II (KLMA_80292_ERNG_FLII_NG_sec_Rot2p_complex)
   H2O[endoplasmic reticulum] + KLMA_80292_G2M9 [endoplasmic reticulum] → D-glucose[endoplasmic reticulum] + KLMA_80292_G1M9 [endoplasmic reticulum]

4798. KLMA_80292_ERNG_FLIII_NG_Rot2p_complex ER Glycan trimming III (KLMA_80292_ERNG_FLIII_NG_sec_Rot2p_complex)
   H2O[endoplasmic reticulum] + KLMA_80292_G1M9 [endoplasmic reticulum] → D-glucose[endoplasmic reticulum] + KLMA_80292_M9 [endoplasmic reticulum]

4799. KLMA_80292_ERNG_FLIV_NG_Mns1p_complex ER demanosylation I (KLMA_80292_ERNG_FLIV_NG_sec_Mns1p_complex)
   H2O[endoplasmic reticulum] + KLMA_80292_M9 [endoplasmic reticulum] → D-mannose [endoplasmic reticulum] + KLMA_80292_M8 [endoplasmic reticulum]

4800. KLMA_80292_M8_COPII_TransM_ERGL1B_sec_Sec12p_Sar1p_Sec23p_Sec24p_Bet1p_Bos1p_complex Pre budding complex forming for soluble proteins (KLMA_80292_COPII_TransM_ERGL1B_sec_Sec12p_Sar1p_Sec23p_Sec24p_Bet1p_Bos1p_complex)
   H2O[endoplasmic reticulum] + GTP [endoplasmic reticulum] + KLMA_80292_M8 [endoplasmic reticulum] → H+[endoplasmic reticulum] + GDP [endoplasmic reticulum] + phosphate [endoplasmic reticulum] + KLMA_80292_M8_COP_coated [endoplasmic reticulum]

4801. KLMA_80292_M8_COPII_common_ERGLA_Sec12p_Sar1p_Sec23p_Sec24p_Erv29p COPII formation (KLMA_80292_COPII_ERGL_sec_Sec13p_Sec31p_Sec16p_Sed4p_Sec5p_Sec17p_complex)
   KLMA_80292_M8_COP_coated [endoplasmic reticulum] → KLMA 80292 M8 COP coated [cytoplasm]

4802. KLMA_80292_M8_COPII_common_ERGLA_Ypt1p_Uso1p_bug1p_Bet3p_Bet5p_Trs20p_Trs23p_Trs31p_Trs33p COPII fusion (KLMA_80292_COPII_ERGL_sec_Ypt1p_Uso1p_bug1p_Bet3p_Bet5p_Trs20p_Trs23p_Trs31p_Trs33p_complex)
   H2O [cytoplasm] + GTP [cytoplasm] + KLMA 80292 M8 COP coated [cytoplasm] → H+ [cytoplasm] + phosphate [cytoplasm] + GDP [cytoplasm] + KLMA 80292 M8[Golgi] [Golgi]

4803. KLMA 80292 M9 ERAD misfold sec Kar2p complex (KLMA_80292_misfold_ERAD_sec_Kar2p_complex)
   13 H2O[endoplasmic reticulum] + 13 ATP [endoplasmic reticulum] + KLMA_80292_M9 [endoplasmic reticulum] → 13 H+[endoplasmic reticulum] + 13 phosphate [endoplasmic reticulum] + 13 ADP [endoplasmic reticulum] + KLMA_80292_M9_misf [endoplasmic reticulum]

4804. KLMA_80292_M9_ER demanosylation_s_ERAD3A_sec_Mns1p_complex (KLMA_80292_ERAD3A_sec_Mns1p_complex)
   H2O[endoplasmic reticulum] + KLMA_80292_M9_misf_G1 [endoplasmic reticulum] → D-mannose [endoplasmic reticulum] + KLMA_80292_M9_misf_G2 [endoplasmic reticulum]

4805. KLMA_80292_M9_ERNG_FL_NG_Htm1p_Pdi1P complex ER demanosylation (KLMA_80292_ERAD4A_sec_Mnl1p_Pdi1p_complex)
   H2O[endoplasmic reticulum] + KLMA_80292_M9_misf_G2 [endoplasmic reticulum] → D-mannose [endoplasmic reticulum] + KLMA_80292_M9_misf_G3 [endoplasmic reticulum]

4806. KLMA 80292 M9 cycle accumulation sec acc kar2p complex (KLMA_80292_cycle_accumulation_sec_acc_Kar2p_complex)
   130 H2O[endoplasmic reticulum] + 130 ATP [endoplasmic reticulum] + KLMA_80292_M9_misf2 [endoplasmic reticulum] → 130 H+[endoplasmic reticulum] + 130 phosphate [endoplasmic reticulum] + 130 ADP [endoplasmic reticulum] + KLMA_80292_M9_misfolding_acc [endoplasmic reticulum]

4807. KLMA 80322 OG M1 ERAD misfold sec Kar2p complex (KLMA_80322_misfold_ERAD_sec_Kar2p_complex)
   2 H2O[endoplasmic reticulum] + 2 ATP [endoplasmic reticulum] + KLMA_80322_OG_M1 [endoplasmic reticulum] → 2 H+[endoplasmic reticulum] + 2 phosphate [endoplasmic reticulum] + 2 ADP [endoplasmic reticulum] + KLMA_80322_OG_M1_misf [endoplasmic reticulum]

4808. KLMA 80322 OG M1 cycle accumulation sec acc kar2p complex (KLMA_80322_cycle_accumulation_sec_acc_Kar2p_complex)
   20 H2O[endoplasmic reticulum] + 20 ATP [endoplasmic reticulum] + KLMA_80322_OG_M1_misf2 [endoplasmic reticulum] → 20 H+[endoplasmic reticulum] + 20 phosphate [endoplasmic reticulum] + 20 ADP [endoplasmic reticulum] + KLMA_80322_OG_M1_misfolding_acc [endoplasmic reticulum]

4809. KLMA_80322_OG_M1_COPII_TransM_ERGL1B_sec_Sec12p_Sar1p_Sec23p_Sec24p_Bet1p_Bos1p_complex Pre budding complex forming for soluble proteins (KLMA_80322_COPII_TransM_ERGL1B_sec_Sec12p_Sar1p_Sec23p_Sec24p_Bet1p_Bos1p_complex)
   H2O[endoplasmic reticulum] + GTP [endoplasmic reticulum] + KLMA_80322_OG_M1 [endoplasmic reticulum] → H+[endoplasmic reticulum] + GDP [endoplasmic reticulum] + phosphate [endoplasmic reticulum] + KLMA_80322_OG_M1_COP_coated [endoplasmic reticulum]

4810. KLMA_80322_OG_M1_COPII_common_ERGLA_Sec12p_Sar1p_Sec23p_Sec24p_Erv29p COPII formation (KLMA_80322_COPII_ERGL_sec_Sec13p_Sec31p_Sec16p_Sed4p_Sec5p_Sec17p_complex)
   KLMA_80322_OG_M1_COP_coated [endoplasmic reticulum] → KLMA 80322 OG M1 COP coated [cytoplasm]

4811. KLMA_80322_OG_M1_COPII_common_ERGLA_Ypt1p_Uso1p_bug1p_Bet3p_Bet5p_Trs20p_Trs23p_Trs31p_Trs33p COPII fusion (KLMA_80322_COPII_ERGL_sec_Ypt1p_Uso1p_bug1p_Bet3p_Bet5p_Trs20p_Trs23p_Trs31p_Trs33p_complex)
   H2O [cytoplasm] + GTP [cytoplasm] + KLMA 80322 OG M1 COP coated [cytoplasm] → H+ [cytoplasm] + phosphate [cytoplasm] + GDP [cytoplasm] + KLMA 80322 OG M1[Golgi] [Golgi]

4812. KLMA_80337_GPI_removal of the unsaturated acyl chain at the sn-2 position of diacylglycerol to form lyso-GPI_Per1p (KLMA_80337_GPIRIII_sec_Per1p_complex)
   H2O[endoplasmic reticulum] + KLMA_80337_GPI_G2 [endoplasmic reticulum] → oleate [endoplasmic reticulum] + KLMA_80337_GPI_G3 [endoplasmic reticulum]

4813. KLMA 80337 GPI G6 GPImisfoldII (KLMA_80337_ERAD5A)
   H2O[endoplasmic reticulum] + KLMA_80337_GPI_G6_misf_G3 [endoplasmic reticulum] → 6-O-2-O-alpha-D-mannosyl-(1-2)-{alpha-D-mannosyl-2-O-((2-aminoethyl)phosphoryl)-(1-2)-alpha-D-mannosyl-(1-6)-2-O-((2-aminoethyl)phosphoryl)-alpha-D-mannosyl-(1-4)-alpha-D-glucosaminyl}-O-inositol-P-ceramide C (C26) [endoplasmic reticulum] + KLMA_80337_GPI_G6_misf_G4 [endoplasmic reticulum]

4814. KLMA 80337 GPI G6 cycle accumulation sec acc kar2p complex (KLMA_80337_cycle_accumulation_sec_acc_Kar2p_complex)
   20 H2O[endoplasmic reticulum] + 20 ATP [endoplasmic reticulum] + KLMA_80337_GPI_G6_misf2 [endoplasmic reticulum] → 20 H+[endoplasmic reticulum] + 20 phosphate [endoplasmic reticulum] + 20 ADP [endoplasmic reticulum] + KLMA_80337_GPI_G6_misfolding_acc [endoplasmic reticulum]

4815. KLMA_80379_ERNG_FLI_NG_Cwh41p_complex ER Glycan trimming I (KLMA_80379_ERNG_FLI_NG_sec_Cwh41p_complex)
   H2O[endoplasmic reticulum] + KLMA_80379_G3M9 [endoplasmic reticulum] → D-glucose[endoplasmic reticulum] + KLMA_80379_G2M9 [endoplasmic reticulum]

4816. KLMA_80379_ERNG_FLII_NG_Rot2p_complex ER Glycan trimming II (KLMA_80379_ERNG_FLII_NG_sec_Rot2p_complex)
   H2O[endoplasmic reticulum] + KLMA_80379_G2M9 [endoplasmic reticulum] → D-glucose[endoplasmic reticulum] + KLMA_80379_G1M9 [endoplasmic reticulum]

4817. KLMA_80379_ERNG_FLIII_NG_Rot2p_complex ER Glycan trimming III (KLMA_80379_ERNG_FLIII_NG_sec_Rot2p_complex)
   H2O[endoplasmic reticulum] + KLMA_80379_G1M9 [endoplasmic reticulum] → D-glucose[endoplasmic reticulum] + KLMA_80379_M9 [endoplasmic reticulum]

4818. KLMA_80379_ERNG_FLIV_NG_Mns1p_complex ER demanosylation I (KLMA_80379_ERNG_FLIV_NG_sec_Mns1p_complex)
   H2O[endoplasmic reticulum] + KLMA_80379_M9 [endoplasmic reticulum] → D-mannose [endoplasmic reticulum] + KLMA_80379_M8 [endoplasmic reticulum]

4819. KLMA_80379_M8_COPII_TransM_ERGL1B_sec_Sec12p_Sar1p_Sec23p_Sec24p_Bet1p_Bos1p_complex Pre budding complex forming for soluble proteins (KLMA_80379_COPII_TransM_ERGL1B_sec_Sec12p_Sar1p_Sec23p_Sec24p_Bet1p_Bos1p_complex)
   H2O[endoplasmic reticulum] + GTP [endoplasmic reticulum] + KLMA_80379_M8 [endoplasmic reticulum] → H+[endoplasmic reticulum] + GDP [endoplasmic reticulum] + phosphate [endoplasmic reticulum] + KLMA_80379_M8_COP_coated [endoplasmic reticulum]

4820. KLMA_80379_M8_COPII_common_ERGLA_Sec12p_Sar1p_Sec23p_Sec24p_Erv29p COPII formation (KLMA_80379_COPII_ERGL_sec_Sec13p_Sec31p_Sec16p_Sed4p_Sec5p_Sec17p_complex)
   KLMA_80379_M8_COP_coated [endoplasmic reticulum] → KLMA 80379 M8 COP coated [cytoplasm]

4821. KLMA_80379_M8_COPII_common_ERGLA_Ypt1p_Uso1p_bug1p_Bet3p_Bet5p_Trs20p_Trs23p_Trs31p_Trs33p COPII fusion (KLMA_80379_COPII_ERGL_sec_Ypt1p_Uso1p_bug1p_Bet3p_Bet5p_Trs20p_Trs23p_Trs31p_Trs33p_complex)
   H2O [cytoplasm] + GTP [cytoplasm] + KLMA 80379 M8 COP coated [cytoplasm] → H+ [cytoplasm] + phosphate [cytoplasm] + GDP [cytoplasm] + KLMA 80379 M8[Golgi] [Golgi]

4822. KLMA 80379 M9 ERAD misfold sec Kar2p complex (KLMA_80379_misfold_ERAD_sec_Kar2p_complex)
   12 H2O[endoplasmic reticulum] + 12 ATP [endoplasmic reticulum] + KLMA_80379_M9 [endoplasmic reticulum] → 12 H+[endoplasmic reticulum] + 12 phosphate [endoplasmic reticulum] + 12 ADP [endoplasmic reticulum] + KLMA_80379_M9_misf [endoplasmic reticulum]

4823. KLMA_80379_M9_ER demanosylation_s_ERAD3A_sec_Mns1p_complex (KLMA_80379_ERAD3A_sec_Mns1p_complex)
   H2O[endoplasmic reticulum] + KLMA_80379_M9_misf_G1 [endoplasmic reticulum] → D-mannose [endoplasmic reticulum] + KLMA_80379_M9_misf_G2 [endoplasmic reticulum]

4824. KLMA_80379_M9_ERNG_FL_NG_Htm1p_Pdi1P complex ER demanosylation (KLMA_80379_ERAD4A_sec_Mnl1p_Pdi1p_complex)
   H2O[endoplasmic reticulum] + KLMA_80379_M9_misf_G2 [endoplasmic reticulum] → D-mannose [endoplasmic reticulum] + KLMA_80379_M9_misf_G3 [endoplasmic reticulum]

4825. KLMA 80379 M9 cycle accumulation sec acc kar2p complex (KLMA_80379_cycle_accumulation_sec_acc_Kar2p_complex)
   120 H2O[endoplasmic reticulum] + 120 ATP [endoplasmic reticulum] + KLMA_80379_M9_misf2 [endoplasmic reticulum] → 120 H+[endoplasmic reticulum] + 120 phosphate [endoplasmic reticulum] + 120 ADP [endoplasmic reticulum] + KLMA_80379_M9_misfolding_acc [endoplasmic reticulum]

4826. KLMA 80389 ERAD misfold sec Kar2p complex (KLMA_80389_misfold_ERAD_sec_Kar2p_complex)
   14 H2O[endoplasmic reticulum] + 14 ATP [endoplasmic reticulum] + KLMA_80389 [endoplasmic reticulum] → 14 H+[endoplasmic reticulum] + 14 phosphate [endoplasmic reticulum] + 14 ADP [endoplasmic reticulum] + KLMA_80389_misf [endoplasmic reticulum]

4827. KLMA 80389 cycle accumulation sec acc kar2p complex (KLMA_80389_cycle_accumulation_sec_acc_Kar2p_complex)
   140 H2O[endoplasmic reticulum] + 140 ATP [endoplasmic reticulum] + KLMA_80389_misf2 [endoplasmic reticulum] → 140 H+[endoplasmic reticulum] + 140 phosphate [endoplasmic reticulum] + 140 ADP [endoplasmic reticulum] + KLMA_80389_misfolding_acc [endoplasmic reticulum]

4828. KLMA_80389_COPII_TransM_ERGL1B_sec_Sec12p_Sar1p_Sec23p_Sec24p_Bet1p_Bos1p_complex Pre budding complex forming for soluble proteins (KLMA_80389_COPII_TransM_ERGL1B_sec_Sec12p_Sar1p_Sec23p_Sec24p_Bet1p_Bos1p_complex)
   H2O[endoplasmic reticulum] + GTP [endoplasmic reticulum] + KLMA_80389 [endoplasmic reticulum] → H+[endoplasmic reticulum] + GDP [endoplasmic reticulum] + phosphate [endoplasmic reticulum] + KLMA_80389_COP_coated [endoplasmic reticulum]

4829. KLMA_80389_COPII_common_ERGLA_Sec12p_Sar1p_Sec23p_Sec24p_Erv29p COPII formation (KLMA_80389_COPII_ERGL_sec_Sec13p_Sec31p_Sec16p_Sed4p_Sec5p_Sec17p_complex)
   KLMA_80389_COP_coated [endoplasmic reticulum] → KLMA 80389 COP coated [cytoplasm]

4830. KLMA_80389_COPII_common_ERGLA_Ypt1p_Uso1p_bug1p_Bet3p_Bet5p_Trs20p_Trs23p_Trs31p_Trs33p COPII fusion (KLMA_80389_COPII_ERGL_sec_Ypt1p_Uso1p_bug1p_Bet3p_Bet5p_Trs20p_Trs23p_Trs31p_Trs33p_complex)
   H2O [cytoplasm] + GTP [cytoplasm] + KLMA 80389 COP coated [cytoplasm] → H+ [cytoplasm] + phosphate [cytoplasm] + GDP [cytoplasm] + KLMA_80389[Golgi] [Golgi]

4831. KLMA 80411 ERAD misfold sec Kar2p complex (KLMA_80411_misfold_ERAD_sec_Kar2p_complex)
   14 H2O[endoplasmic reticulum] + 14 ATP [endoplasmic reticulum] + KLMA_80411 [endoplasmic reticulum] → 14 H+[endoplasmic reticulum] + 14 phosphate [endoplasmic reticulum] + 14 ADP [endoplasmic reticulum] + KLMA_80411_misf [endoplasmic reticulum]

4832. KLMA 80411 cycle accumulation sec acc kar2p complex (KLMA_80411_cycle_accumulation_sec_acc_Kar2p_complex)
   140 H2O[endoplasmic reticulum] + 140 ATP [endoplasmic reticulum] + KLMA_80411_misf2 [endoplasmic reticulum] → 140 H+[endoplasmic reticulum] + 140 phosphate [endoplasmic reticulum] + 140 ADP [endoplasmic reticulum] + KLMA_80411_misfolding_acc [endoplasmic reticulum]

4833. KLMA_80411_COPII_TransM_ERGL1B_sec_Sec12p_Sar1p_Sec23p_Sec24p_Bet1p_Bos1p_complex Pre budding complex forming for soluble proteins (KLMA_80411_COPII_TransM_ERGL1B_sec_Sec12p_Sar1p_Sec23p_Sec24p_Bet1p_Bos1p_complex)
   H2O[endoplasmic reticulum] + GTP [endoplasmic reticulum] + KLMA_80411 [endoplasmic reticulum] → H+[endoplasmic reticulum] + GDP [endoplasmic reticulum] + phosphate [endoplasmic reticulum] + KLMA_80411_COP_coated [endoplasmic reticulum]

4834. KLMA_80411_COPII_common_ERGLA_Sec12p_Sar1p_Sec23p_Sec24p_Erv29p COPII formation (KLMA_80411_COPII_ERGL_sec_Sec13p_Sec31p_Sec16p_Sed4p_Sec5p_Sec17p_complex)
   KLMA_80411_COP_coated [endoplasmic reticulum] → KLMA 80411 COP coated [cytoplasm]

4835. KLMA_80411_COPII_common_ERGLA_Ypt1p_Uso1p_bug1p_Bet3p_Bet5p_Trs20p_Trs23p_Trs31p_Trs33p COPII fusion (KLMA_80411_COPII_ERGL_sec_Ypt1p_Uso1p_bug1p_Bet3p_Bet5p_Trs20p_Trs23p_Trs31p_Trs33p_complex)
   H2O [cytoplasm] + GTP [cytoplasm] + KLMA 80411 COP coated [cytoplasm] → H+ [cytoplasm] + phosphate [cytoplasm] + GDP [cytoplasm] + KLMA_80411[Golgi] [Golgi]

4836. KLMA_80415_ERNG_FLI_NG_Cwh41p_complex ER Glycan trimming I (KLMA_80415_ERNG_FLI_NG_sec_Cwh41p_complex)
   8 H2O[endoplasmic reticulum] + KLMA_80415_G3M9 [endoplasmic reticulum] → 8 D-glucose[endoplasmic reticulum] + KLMA_80415_G2M9 [endoplasmic reticulum]

4837. KLMA_80415_ERNG_FLII_NG_Rot2p_complex ER Glycan trimming II (KLMA_80415_ERNG_FLII_NG_sec_Rot2p_complex)
   8 H2O[endoplasmic reticulum] + KLMA_80415_G2M9 [endoplasmic reticulum] → 8 D-glucose[endoplasmic reticulum] + KLMA_80415_G1M9 [endoplasmic reticulum]

4838. KLMA_80415_ERNG_FLIII_NG_Rot2p_complex ER Glycan trimming III (KLMA_80415_ERNG_FLIII_NG_sec_Rot2p_complex)
   8 H2O[endoplasmic reticulum] + KLMA_80415_G1M9 [endoplasmic reticulum] → 8 D-glucose[endoplasmic reticulum] + KLMA_80415_M9 [endoplasmic reticulum]

4839. KLMA_80415_ERNG_FLIV_NG_Mns1p_complex ER demanosylation I (KLMA_80415_ERNG_FLIV_NG_sec_Mns1p_complex)
   8 H2O[endoplasmic reticulum] + KLMA_80415_M9 [endoplasmic reticulum] → 8 D-mannose [endoplasmic reticulum] + KLMA_80415_M8 [endoplasmic reticulum]

4840. KLMA_80415_M8_COPII_TransM_ERGL1B_sec_Sec12p_Sar1p_Sec23p_Sec24p_Bet1p_Bos1p_complex Pre budding complex forming for soluble proteins (KLMA_80415_COPII_TransM_ERGL1B_sec_Sec12p_Sar1p_Sec23p_Sec24p_Bet1p_Bos1p_complex)
   H2O[endoplasmic reticulum] + GTP [endoplasmic reticulum] + KLMA_80415_M8 [endoplasmic reticulum] → H+[endoplasmic reticulum] + GDP [endoplasmic reticulum] + phosphate [endoplasmic reticulum] + KLMA_80415_M8_COP_coated [endoplasmic reticulum]

4841. KLMA_80415_M8_COPII_common_ERGLA_Sec12p_Sar1p_Sec23p_Sec24p_Erv29p COPII formation (KLMA_80415_COPII_ERGL_sec_Sec13p_Sec31p_Sec16p_Sed4p_Sec5p_Sec17p_complex)
   KLMA_80415_M8_COP_coated [endoplasmic reticulum] → KLMA 80415 M8 COP coated [cytoplasm]

4842. KLMA_80415_M8_COPII_common_ERGLA_Ypt1p_Uso1p_bug1p_Bet3p_Bet5p_Trs20p_Trs23p_Trs31p_Trs33p COPII fusion (KLMA_80415_COPII_ERGL_sec_Ypt1p_Uso1p_bug1p_Bet3p_Bet5p_Trs20p_Trs23p_Trs31p_Trs33p_complex)
   H2O [cytoplasm] + GTP [cytoplasm] + KLMA 80415 M8 COP coated [cytoplasm] → H+ [cytoplasm] + phosphate [cytoplasm] + GDP [cytoplasm] + KLMA 80415 M8[Golgi] [Golgi]

4843. KLMA 80415 M9 ERAD misfold sec Kar2p complex (KLMA_80415_misfold_ERAD_sec_Kar2p_complex)
   33 H2O[endoplasmic reticulum] + 33 ATP [endoplasmic reticulum] + KLMA_80415_M9 [endoplasmic reticulum] → 33 H+[endoplasmic reticulum] + 33 phosphate [endoplasmic reticulum] + 33 ADP [endoplasmic reticulum] + KLMA_80415_M9_misf [endoplasmic reticulum]

4844. KLMA_80415_M9_ER demanosylation_s_ERAD3A_sec_Mns1p_complex (KLMA_80415_ERAD3A_sec_Mns1p_complex)
   8 H2O[endoplasmic reticulum] + KLMA_80415_M9_misf_G1 [endoplasmic reticulum] → 8 D-mannose [endoplasmic reticulum] + KLMA_80415_M9_misf_G2 [endoplasmic reticulum]

4845. KLMA_80415_M9_ERNG_FL_NG_Htm1p_Pdi1P complex ER demanosylation (KLMA_80415_ERAD4A_sec_Mnl1p_Pdi1p_complex)
   8 H2O[endoplasmic reticulum] + KLMA_80415_M9_misf_G2 [endoplasmic reticulum] → 8 D-mannose [endoplasmic reticulum] + KLMA_80415_M9_misf_G3 [endoplasmic reticulum]

4846. KLMA 80415 M9 cycle accumulation sec acc kar2p complex (KLMA_80415_cycle_accumulation_sec_acc_Kar2p_complex)
   330 H2O[endoplasmic reticulum] + 330 ATP [endoplasmic reticulum] + KLMA_80415_M9_misf2 [endoplasmic reticulum] → 330 H+[endoplasmic reticulum] + 330 phosphate [endoplasmic reticulum] + 330 ADP [endoplasmic reticulum] + KLMA_80415_M9_misfolding_acc [endoplasmic reticulum]

4847. KLMA 80416 ERAD misfold sec Kar2p complex (KLMA_80416_misfold_ERAD_sec_Kar2p_complex)
   13 H2O[endoplasmic reticulum] + 13 ATP [endoplasmic reticulum] + KLMA_80416 [endoplasmic reticulum] → 13 H+[endoplasmic reticulum] + 13 phosphate [endoplasmic reticulum] + 13 ADP [endoplasmic reticulum] + KLMA_80416_misf [endoplasmic reticulum]

4848. KLMA 80416 cycle accumulation sec acc kar2p complex (KLMA_80416_cycle_accumulation_sec_acc_Kar2p_complex)
   130 H2O[endoplasmic reticulum] + 130 ATP [endoplasmic reticulum] + KLMA_80416_misf2 [endoplasmic reticulum] → 130 H+[endoplasmic reticulum] + 130 phosphate [endoplasmic reticulum] + 130 ADP [endoplasmic reticulum] + KLMA_80416_misfolding_acc [endoplasmic reticulum]

4849. KLMA_80416_COPII_TransM_ERGL1B_sec_Sec12p_Sar1p_Sec23p_Sec24p_Bet1p_Bos1p_complex Pre budding complex forming for soluble proteins (KLMA_80416_COPII_TransM_ERGL1B_sec_Sec12p_Sar1p_Sec23p_Sec24p_Bet1p_Bos1p_complex)
   H2O[endoplasmic reticulum] + GTP [endoplasmic reticulum] + KLMA_80416 [endoplasmic reticulum] → H+[endoplasmic reticulum] + GDP [endoplasmic reticulum] + phosphate [endoplasmic reticulum] + KLMA_80416_COP_coated [endoplasmic reticulum]

4850. KLMA_80416_COPII_common_ERGLA_Sec12p_Sar1p_Sec23p_Sec24p_Erv29p COPII formation (KLMA_80416_COPII_ERGL_sec_Sec13p_Sec31p_Sec16p_Sed4p_Sec5p_Sec17p_complex)
   KLMA_80416_COP_coated [endoplasmic reticulum] → KLMA 80416 COP coated [cytoplasm]

4851. KLMA_80416_COPII_common_ERGLA_Ypt1p_Uso1p_bug1p_Bet3p_Bet5p_Trs20p_Trs23p_Trs31p_Trs33p COPII fusion (KLMA_80416_COPII_ERGL_sec_Ypt1p_Uso1p_bug1p_Bet3p_Bet5p_Trs20p_Trs23p_Trs31p_Trs33p_complex)
   H2O [cytoplasm] + GTP [cytoplasm] + KLMA 80416 COP coated [cytoplasm] → H+ [cytoplasm] + phosphate [cytoplasm] + GDP [cytoplasm] + KLMA_80416[Golgi] [Golgi]

4852. KLMA 80427 ERAD misfold sec Kar2p complex (KLMA_80427_misfold_ERAD_sec_Kar2p_complex)
   13 H2O[endoplasmic reticulum] + 13 ATP [endoplasmic reticulum] + KLMA_80427 [endoplasmic reticulum] → 13 H+[endoplasmic reticulum] + 13 phosphate [endoplasmic reticulum] + 13 ADP [endoplasmic reticulum] + KLMA_80427_misf [endoplasmic reticulum]

4853. KLMA 80427 cycle accumulation sec acc kar2p complex (KLMA_80427_cycle_accumulation_sec_acc_Kar2p_complex)
   130 H2O[endoplasmic reticulum] + 130 ATP [endoplasmic reticulum] + KLMA_80427_misf2 [endoplasmic reticulum] → 130 H+[endoplasmic reticulum] + 130 phosphate [endoplasmic reticulum] + 130 ADP [endoplasmic reticulum] + KLMA_80427_misfolding_acc [endoplasmic reticulum]

4854. KLMA_80427_COPII_TransM_ERGL1B_sec_Sec12p_Sar1p_Sec23p_Sec24p_Bet1p_Bos1p_complex Pre budding complex forming for soluble proteins (KLMA_80427_COPII_TransM_ERGL1B_sec_Sec12p_Sar1p_Sec23p_Sec24p_Bet1p_Bos1p_complex)
   H2O[endoplasmic reticulum] + GTP [endoplasmic reticulum] + KLMA_80427 [endoplasmic reticulum] → H+[endoplasmic reticulum] + GDP [endoplasmic reticulum] + phosphate [endoplasmic reticulum] + KLMA_80427_COP_coated [endoplasmic reticulum]

4855. KLMA_80427_COPII_common_ERGLA_Sec12p_Sar1p_Sec23p_Sec24p_Erv29p COPII formation (KLMA_80427_COPII_ERGL_sec_Sec13p_Sec31p_Sec16p_Sed4p_Sec5p_Sec17p_complex)
   KLMA_80427_COP_coated [endoplasmic reticulum] → KLMA 80427 COP coated [cytoplasm]

4856. KLMA_80427_COPII_common_ERGLA_Ypt1p_Uso1p_bug1p_Bet3p_Bet5p_Trs20p_Trs23p_Trs31p_Trs33p COPII fusion (KLMA_80427_COPII_ERGL_sec_Ypt1p_Uso1p_bug1p_Bet3p_Bet5p_Trs20p_Trs23p_Trs31p_Trs33p_complex)
   H2O [cytoplasm] + GTP [cytoplasm] + KLMA 80427 COP coated [cytoplasm] → H+ [cytoplasm] + phosphate [cytoplasm] + GDP [cytoplasm] + KLMA_80427[Golgi] [Golgi]

4857. KLMA 90002 OG M1 ERAD misfold sec Kar2p complex (KLMA_90002_misfold_ERAD_sec_Kar2p_complex)
   6 H2O[endoplasmic reticulum] + 6 ATP [endoplasmic reticulum] + KLMA_90002_OG_M1 [endoplasmic reticulum] → 6 H+[endoplasmic reticulum] + 6 phosphate [endoplasmic reticulum] + 6 ADP [endoplasmic reticulum] + KLMA_90002_OG_M1_misf [endoplasmic reticulum]

4858. KLMA_80235_GPI_the luminal part of the protein is attached to a GPI anchor via a phosphoethanolaminethe luminal part of the protein is attached to a GPI anchor via a phosphoethanolamine_GPIR_complex (KLMA_80235_GPIRI_sec_GPIR_complex)
   6-O-2-O-((2-aminoethyl)phosphoryl)-alpha-D-mannosyl-(1-2)-{alpha-D-mannosyl-2-O-((2-aminoethyl)phosphoryl)-(1-2)-alpha-D-mannosyl-(1-6)-2-O-((2-aminoethyl)phosphoryl)-alpha-D-mannosyl-(1-4)-alpha-D-glucosaminyl}-O-acyl-1-phosphatidyl-1D-myo-inositol [endoplasmic reticulum] + KLMA_80235 [endoplasmic reticulum] → H2O[endoplasmic reticulum] + KLMA_80235_GPI_G1 [endoplasmic reticulum]

4859. KLMA_80235_GPI_removes the acyl chain from the inositol_Bst1p (KLMA_80235_GPIRII_sec_Bst1p_complex)
   KLMA_80235_GPI_G1 [endoplasmic reticulum] → palmitate [endoplasmic reticulum membrane] + KLMA_80235_GPI_G2 [endoplasmic reticulum]

4860. KLMA 90002 OG M1 cycle accumulation sec acc kar2p complex (KLMA_90002_cycle_accumulation_sec_acc_Kar2p_complex)
   60 H2O[endoplasmic reticulum] + 60 ATP [endoplasmic reticulum] + KLMA_90002_OG_M1_misf2 [endoplasmic reticulum] → 60 H+[endoplasmic reticulum] + 60 phosphate [endoplasmic reticulum] + 60 ADP [endoplasmic reticulum] + KLMA_90002_OG_M1_misfolding_acc [endoplasmic reticulum]

4861. KLMA_90002_OG_M1_COPII_TransM_ERGL1B_sec_Sec12p_Sar1p_Sec23p_Sec24p_Bet1p_Bos1p_complex Pre budding complex forming for soluble proteins (KLMA_90002_COPII_TransM_ERGL1B_sec_Sec12p_Sar1p_Sec23p_Sec24p_Bet1p_Bos1p_complex)
   H2O[endoplasmic reticulum] + GTP [endoplasmic reticulum] + KLMA_90002_OG_M1 [endoplasmic reticulum] → H+[endoplasmic reticulum] + GDP [endoplasmic reticulum] + phosphate [endoplasmic reticulum] + KLMA_90002_OG_M1_COP_coated [endoplasmic reticulum]

4862. KLMA_90002_OG_M1_COPII_common_ERGLA_Sec12p_Sar1p_Sec23p_Sec24p_Erv29p COPII formation (KLMA_90002_COPII_ERGL_sec_Sec13p_Sec31p_Sec16p_Sed4p_Sec5p_Sec17p_complex)
   KLMA_90002_OG_M1_COP_coated [endoplasmic reticulum] → KLMA 90002 OG M1 COP coated [cytoplasm]

4863. KLMA_90002_OG_M1_COPII_common_ERGLA_Ypt1p_Uso1p_bug1p_Bet3p_Bet5p_Trs20p_Trs23p_Trs31p_Trs33p COPII fusion (KLMA_90002_COPII_ERGL_sec_Ypt1p_Uso1p_bug1p_Bet3p_Bet5p_Trs20p_Trs23p_Trs31p_Trs33p_complex)
   H2O [cytoplasm] + GTP [cytoplasm] + KLMA 90002 OG M1 COP coated [cytoplasm] → H+ [cytoplasm] + phosphate [cytoplasm] + GDP [cytoplasm] + KLMA 90002 OG M1[Golgi] [Golgi]

4864. KLMA_90003_OG_M1_ERNG_FLI_NG_Cwh41p_complex ER Glycan trimming I (KLMA_90003_ERNG_FLI_NG_sec_Cwh41p_complex)
   H2O[endoplasmic reticulum] + KLMA_90003_OG_M1_G3M9 [endoplasmic reticulum] → D-glucose[endoplasmic reticulum] + KLMA_90003_OG_M1_G2M9 [endoplasmic reticulum]

4865. KLMA_90003_OG_M1_ERNG_FLII_NG_Rot2p_complex ER Glycan trimming II (KLMA_90003_ERNG_FLII_NG_sec_Rot2p_complex)
   H2O[endoplasmic reticulum] + KLMA_90003_OG_M1_G2M9 [endoplasmic reticulum] → D-glucose[endoplasmic reticulum] + KLMA_90003_OG_M1_G1M9 [endoplasmic reticulum]

4866. KLMA_90003_OG_M1_ERNG_FLIII_NG_Rot2p_complex ER Glycan trimming III (KLMA_90003_ERNG_FLIII_NG_sec_Rot2p_complex)
   H2O[endoplasmic reticulum] + KLMA_90003_OG_M1_G1M9 [endoplasmic reticulum] → D-glucose[endoplasmic reticulum] + KLMA_90003_OG_M1_M9 [endoplasmic reticulum]

4867. KLMA_90003_OG_M1_ERNG_FLIV_NG_Mns1p_complex ER demanosylation I (KLMA_90003_ERNG_FLIV_NG_sec_Mns1p_complex)
   H2O[endoplasmic reticulum] + KLMA_90003_OG_M1_M9 [endoplasmic reticulum] → D-mannose [endoplasmic reticulum] + KLMA_90003_OG_M1_M8 [endoplasmic reticulum]

4868. KLMA_90003_OG_M1_M8_COPII_TransM_ERGL1B_sec_Sec12p_Sar1p_Sec23p_Sec24p_Bet1p_Bos1p_complex Pre budding complex forming for soluble proteins (KLMA_90003_COPII_TransM_ERGL1B_sec_Sec12p_Sar1p_Sec23p_Sec24p_Bet1p_Bos1p_complex)
   H2O[endoplasmic reticulum] + GTP [endoplasmic reticulum] + KLMA_90003_OG_M1_M8 [endoplasmic reticulum] → H+[endoplasmic reticulum] + GDP [endoplasmic reticulum] + phosphate [endoplasmic reticulum] + KLMA_90003_OG_M1_M8_COP_coated [endoplasmic reticulum]

4869. KLMA_90003_OG_M1_M8_COPII_common_ERGLA_Sec12p_Sar1p_Sec23p_Sec24p_Erv29p COPII formation (KLMA_90003_COPII_ERGL_sec_Sec13p_Sec31p_Sec16p_Sed4p_Sec5p_Sec17p_complex)
   KLMA_90003_OG_M1_M8_COP_coated [endoplasmic reticulum] → KLMA 90003 OG M1 M8 COP coated [cytoplasm]

4870. KLMA_90003_OG_M1_M8_COPII_common_ERGLA_Ypt1p_Uso1p_bug1p_Bet3p_Bet5p_Trs20p_Trs23p_Trs31p_Trs33p COPII fusion (KLMA_90003_COPII_ERGL_sec_Ypt1p_Uso1p_bug1p_Bet3p_Bet5p_Trs20p_Trs23p_Trs31p_Trs33p_complex)
   H2O [cytoplasm] + GTP [cytoplasm] + KLMA 90003 OG M1 M8 COP coated [cytoplasm] → H+ [cytoplasm] + phosphate [cytoplasm] + GDP [cytoplasm] + KLMA 90003 OG M1 M8[Golgi] [Golgi]

4871. KLMA 90003 OG M1 M9 ERAD misfold sec Kar2p complex (KLMA_90003_misfold_ERAD_sec_Kar2p_complex)
   10 H2O[endoplasmic reticulum] + 10 ATP [endoplasmic reticulum] + KLMA_90003_OG_M1_M9 [endoplasmic reticulum] → 10 H+[endoplasmic reticulum] + 10 phosphate [endoplasmic reticulum] + 10 ADP [endoplasmic reticulum] + KLMA_90003_OG_M1_M9_misf [endoplasmic reticulum]

4872. KLMA_90003_OG_M1_M9_ER demanosylation_s_ERAD3A_sec_Mns1p_complex (KLMA_90003_ERAD3A_sec_Mns1p_complex)
   H2O[endoplasmic reticulum] + KLMA_90003_OG_M1_M9_misf_G1 [endoplasmic reticulum] → D-mannose [endoplasmic reticulum] + KLMA_90003_OG_M1_M9_misf_G2 [endoplasmic reticulum]

4873. KLMA_90003_OG_M1_M9_ERNG_FL_NG_Htm1p_Pdi1P complex ER demanosylation (KLMA_90003_ERAD4A_sec_Mnl1p_Pdi1p_complex)
   H2O[endoplasmic reticulum] + KLMA_90003_OG_M1_M9_misf_G2 [endoplasmic reticulum] → D-mannose [endoplasmic reticulum] + KLMA_90003_OG_M1_M9_misf_G3 [endoplasmic reticulum]

4874. KLMA 90003 OG M1 M9 cycle accumulation sec acc kar2p complex (KLMA_90003_cycle_accumulation_sec_acc_Kar2p_complex)
   100 H2O[endoplasmic reticulum] + 100 ATP [endoplasmic reticulum] + KLMA_90003_OG_M1_M9_misf2 [endoplasmic reticulum] → 100 H+[endoplasmic reticulum] + 100 phosphate [endoplasmic reticulum] + 100 ADP [endoplasmic reticulum] + KLMA_90003_OG_M1_M9_misfolding_acc [endoplasmic reticulum]

4875. KLMA 90009 ERAD misfold sec Kar2p complex (KLMA_90009_misfold_ERAD_sec_Kar2p_complex)
   H2O[endoplasmic reticulum] + ATP [endoplasmic reticulum] + KLMA_90009 [endoplasmic reticulum] → H+[endoplasmic reticulum] + phosphate [endoplasmic reticulum] + ADP [endoplasmic reticulum] + KLMA_90009_misf [endoplasmic reticulum]

4876. KLMA 90009 cycle accumulation sec acc kar2p complex (KLMA_90009_cycle_accumulation_sec_acc_Kar2p_complex)
   10 H2O[endoplasmic reticulum] + 10 ATP [endoplasmic reticulum] + KLMA_90009_misf2 [endoplasmic reticulum] → 10 H+[endoplasmic reticulum] + 10 phosphate [endoplasmic reticulum] + 10 ADP [endoplasmic reticulum] + KLMA_90009_misfolding_acc [endoplasmic reticulum]

4877. KLMA_90009_COPII_TransM_ERGL1B_sec_Sec12p_Sar1p_Sec23p_Sec24p_Bet1p_Bos1p_complex Pre budding complex forming for soluble proteins (KLMA_90009_COPII_TransM_ERGL1B_sec_Sec12p_Sar1p_Sec23p_Sec24p_Bet1p_Bos1p_complex)
   H2O[endoplasmic reticulum] + GTP [endoplasmic reticulum] + KLMA_90009 [endoplasmic reticulum] → H+[endoplasmic reticulum] + GDP [endoplasmic reticulum] + phosphate [endoplasmic reticulum] + KLMA_90009_COP_coated [endoplasmic reticulum]

4878. KLMA_90009_COPII_common_ERGLA_Sec12p_Sar1p_Sec23p_Sec24p_Erv29p COPII formation (KLMA_90009_COPII_ERGL_sec_Sec13p_Sec31p_Sec16p_Sed4p_Sec5p_Sec17p_complex)
   KLMA_90009_COP_coated [endoplasmic reticulum] → KLMA 90009 COP coated [cytoplasm]

4879. KLMA_90009_COPII_common_ERGLA_Ypt1p_Uso1p_bug1p_Bet3p_Bet5p_Trs20p_Trs23p_Trs31p_Trs33p COPII fusion (KLMA_90009_COPII_ERGL_sec_Ypt1p_Uso1p_bug1p_Bet3p_Bet5p_Trs20p_Trs23p_Trs31p_Trs33p_complex)
   H2O [cytoplasm] + GTP [cytoplasm] + KLMA 90009 COP coated [cytoplasm] → H+ [cytoplasm] + phosphate [cytoplasm] + GDP [cytoplasm] + KLMA_90009[Golgi] [Golgi]

4880. KLMA_90010_OG_M1_ERNG_FLI_NG_Cwh41p_complex ER Glycan trimming I (KLMA_90010_ERNG_FLI_NG_sec_Cwh41p_complex)
   H2O[endoplasmic reticulum] + KLMA_90010_OG_M1_G3M9 [endoplasmic reticulum] → D-glucose[endoplasmic reticulum] + KLMA_90010_OG_M1_G2M9 [endoplasmic reticulum]

4881. KLMA_90010_OG_M1_ERNG_FLII_NG_Rot2p_complex ER Glycan trimming II (KLMA_90010_ERNG_FLII_NG_sec_Rot2p_complex)
   H2O[endoplasmic reticulum] + KLMA_90010_OG_M1_G2M9 [endoplasmic reticulum] → D-glucose[endoplasmic reticulum] + KLMA_90010_OG_M1_G1M9 [endoplasmic reticulum]

4882. KLMA_90010_OG_M1_ERNG_FLIII_NG_Rot2p_complex ER Glycan trimming III (KLMA_90010_ERNG_FLIII_NG_sec_Rot2p_complex)
   H2O[endoplasmic reticulum] + KLMA_90010_OG_M1_G1M9 [endoplasmic reticulum] → D-glucose[endoplasmic reticulum] + KLMA_90010_OG_M1_M9 [endoplasmic reticulum]

4883. KLMA_90010_OG_M1_ERNG_FLIV_NG_Mns1p_complex ER demanosylation I (KLMA_90010_ERNG_FLIV_NG_sec_Mns1p_complex)
   H2O[endoplasmic reticulum] + KLMA_90010_OG_M1_M9 [endoplasmic reticulum] → D-mannose [endoplasmic reticulum] + KLMA_90010_OG_M1_M8 [endoplasmic reticulum]

4884. KLMA_90010_OG_M1_M8_COPII_TransM_ERGL1B_sec_Sec12p_Sar1p_Sec23p_Sec24p_Bet1p_Bos1p_complex Pre budding complex forming for soluble proteins (KLMA_90010_COPII_TransM_ERGL1B_sec_Sec12p_Sar1p_Sec23p_Sec24p_Bet1p_Bos1p_complex)
   H2O[endoplasmic reticulum] + GTP [endoplasmic reticulum] + KLMA_90010_OG_M1_M8 [endoplasmic reticulum] → H+[endoplasmic reticulum] + GDP [endoplasmic reticulum] + phosphate [endoplasmic reticulum] + KLMA_90010_OG_M1_M8_COP_coated [endoplasmic reticulum]

4885. KLMA_90010_OG_M1_M8_COPII_common_ERGLA_Sec12p_Sar1p_Sec23p_Sec24p_Erv29p COPII formation (KLMA_90010_COPII_ERGL_sec_Sec13p_Sec31p_Sec16p_Sed4p_Sec5p_Sec17p_complex)
   KLMA_90010_OG_M1_M8_COP_coated [endoplasmic reticulum] → KLMA 90010 OG M1 M8 COP coated [cytoplasm]

4886. KLMA_90010_OG_M1_M8_COPII_common_ERGLA_Ypt1p_Uso1p_bug1p_Bet3p_Bet5p_Trs20p_Trs23p_Trs31p_Trs33p COPII fusion (KLMA_90010_COPII_ERGL_sec_Ypt1p_Uso1p_bug1p_Bet3p_Bet5p_Trs20p_Trs23p_Trs31p_Trs33p_complex)
   H2O [cytoplasm] + GTP [cytoplasm] + KLMA 90010 OG M1 M8 COP coated [cytoplasm] → H+ [cytoplasm] + phosphate [cytoplasm] + GDP [cytoplasm] + KLMA 90010 OG M1 M8[Golgi] [Golgi]

4887. KLMA 90010 OG M1 M9 ERAD misfold sec Kar2p complex (KLMA_90010_misfold_ERAD_sec_Kar2p_complex)
   6 H2O[endoplasmic reticulum] + 6 ATP [endoplasmic reticulum] + KLMA_90010_OG_M1_M9 [endoplasmic reticulum] → 6 H+[endoplasmic reticulum] + 6 phosphate [endoplasmic reticulum] + 6 ADP [endoplasmic reticulum] + KLMA_90010_OG_M1_M9_misf [endoplasmic reticulum]